Cardiolipin Biosynthesis CL(i-13:0/i-16:0/i-17:0/a-17:0) (SMP0058386, PW059311)

Organism: Homo sapiens
Category: Disease

Description:
Cardiolipin (CL) is an important component of the inner mitochondrial membrane where it constitutes about 20% of the total lipid composition. It is essential for the optimal function of numerous enzymes that are involved in mitochondrial energy metabolism. (Wikipedia) Cardiolipin biosynthesis occurs mainly in the mitochondria, but there also exists an alternative synthesis route for CDP-diacylglycerol that takes place in the endoplasmic reticulum. This second route may supplement this pathway. All membrane-localized enzymes are coloured dark green in the image. First, dihydroxyacetone phosphate (or glycerone phosphate) from glycolysis is used by the cytosolic enzyme glycerol-3-phosphate dehydrogenase [NAD(+)] to synthesize sn-glycerol 3-phosphate. Second, the mitochondrial outer membrane enzyme glycerol-3-phosphate acyltransferase esterifies an acyl-group to the sn-1 position of sn-glycerol 3-phosphate to form 1-acyl-sn-glycerol 3-phosphate (lysophosphatidic acid or LPA). Third, the enzyme 1-acyl-sn-glycerol-3-phosphate acyltransferase converts LPA into phosphatidic acid (PA or 1,2-diacyl-sn-glycerol 3-phosphate) by esterifying an acyl-group to the sn-2 position of the glycerol backbone. PA is then transferred to the inner mitochondrial membrane to continue cardiolipin synthesis. Fourth, magnesium-dependent phosphatidate cytidylyltransferase catalyzes the conversion of PA into CDP-diacylglycerol. Fifth, CDP-diacylglycerol--glycerol-3-phosphate 3-phosphatidyltransferase synthesizes phosphatidylglycerophosphate (PGP). Sixth, phosphatidylglycerophosphatase and protein-tyrosine phosphatase dephosphorylates PGP to form phosphatidylglycerol (PG). Last, cardiolipin synthase catalyzes the synthesis of cardiolipin by transferring a phosphatidyl group from a second CDP-diacylglycerol to PG. It requires a divalent metal cation cofactor. Newly synthesized cardiolipins undergo remodeling, a process carried out by the enzyme tafazzin. A mutated tafazzin gene disrupts this post-synthetic remodeling and causes Barth syndrome (BTHS), an X-linked human disease (PMID: 16973164). BTHS patients seem to lack acyl specificity and consequently, many potential cardiolipin species can exist (PMID: 16226238).

Steps:
1. NADH + Dihydroxyacetone phosphate + Hydrogen Ion => NAD + Glycerol 3-phosphate; catalysed by Glycerol-3-phosphate dehydrogenase [NAD(+)], cytoplasmic (GPD1)
2. Isotridecanoyl-CoA + Glycerol 3-phosphate => Coenzyme A + LPA(i-13:0/0:0); catalysed by Glycerol-3-phosphate acyltransferase 1, mitochondrial (GPAM)
3. LPA(i-13:0/0:0) + Isohexadecanoyl-CoA => Coenzyme A + PA(i-13:0/i-16:0); catalysed by 1-acyl-sn-glycerol-3-phosphate acyltransferase epsilon (AGPAT5)
4. PA(i-13:0/i-16:0) + Cytidine triphosphate => CDP-DG(i-13:0/i-16:0) + Pyrophosphate; catalysed by Phosphatidate cytidylyltransferase 2 (CDS2); EC 2.7.7.41
5. CDP-DG(i-13:0/i-16:0) + Glycerol 3-phosphate => Cytidine monophosphate + PGP(i-13:0/i-16:0); catalysed by CDP-diacylglycerol--glycerol-3-phosphate 3-phosphatidyltransferase, mitochondrial (PGS1); EC 2.7.8.5
6. Water + PGP(i-13:0/i-16:0) => PG(i-13:0/i-16:0) + Phosphate; catalysed by Phosphatidylglycerophosphatase and protein-tyrosine phosphatase 1 (PTPMT1)
7. PG(i-13:0/i-16:0) + CDP-DG(i-17:0/a-17:0) => Cytidine monophosphate + CL(i-13:0/i-16:0/i-17:0/a-17:0); catalysed by Cardiolipin synthase (CRLS1)

Linked pathways:
Glycolysis via Dihydroxyacetone phosphate

Proteins:
Phosphatidate cytidylyltransferase 2 (CDS2, O95674); Cardiolipin synthase (CRLS1, Q9UJA2); CDP-diacylglycerol--glycerol-3-phosphate 3-phosphatidyltransferase, mitochondrial (PGS1, Q32NB8); Glycerol-3-phosphate acyltransferase 1, mitochondrial (GPAM, Q9HCL2); Glycerol-3-phosphate dehydrogenase [NAD(+)], cytoplasmic (GPD1, P21695); Phosphatidylglycerophosphatase and protein-tyrosine phosphatase 1 (PTPMT1, Q8WUK0); 1-acyl-sn-glycerol-3-phosphate acyltransferase epsilon (AGPAT5, Q9NUQ2)

Metabolites:
CDP-DG(i-13:0/i-16:0); CDP-DG(i-17:0/a-17:0); CL(i-13:0/i-16:0/i-17:0/a-17:0); Coenzyme A; Cytidine monophosphate; Cytidine triphosphate; Dihydroxyacetone phosphate; Glycerol 3-phosphate; Hydrogen Ion; Isohexadecanoyl-CoA; Isotridecanoyl-CoA; LPA(i-13:0/0:0); NAD; NADH; PA(i-13:0/i-16:0); PG(i-13:0/i-16:0); PGP(i-13:0/i-16:0); Phosphate; Pyrophosphate; Water

References:
PMID 16678169, PMID 21173190, PMID 22409430, PMID 18238778, PMID 16460752, PMID 24549054, PMID 7772607, PMID 14702039, PMID 17974005